Lysine biosynthesis in an organism or community that the file does not name
Subsystem of SRR9275282.asm1 (Gibbons-Lab/2021_microbiome_course_data), a genome-scale metabolic model of an organism or community that the file does not name. It holds 7 reactions and 4 genes.
The model file names no subsystems; reactions are grouped by the subsystem or pathway that their identifiers have in BiGG, VMH, KEGG or MetaCyc, so a group may be only a fragment of its pathway.

reaction | equation | compartment | EC | gene rule | PMID
DHDPRx_r: Dihydrodipicolinate reductase (NADH) reversible | 2,3-Dihydrodipicolinate + H+ + NADH -> NAD+ + 2,3,4,5-Tetrahydrodipicolinate | cytosol | 1.3.1.26 | k141_76_75 | -
THPAT: L-2,3,4,5-tetrahydrodipicolinate N2-acetyltransferase | Acetyl-CoA + H2O + 2,3,4,5-Tetrahydrodipicolinate <-> CoA + N-Acetyl-L-2-amino-6-oxopimelate | cytosol | 2.3.1.-, 2.3.1.89 | k141_244_94 | -
ADAPAT: E N-acetyl-L,L-diaminopimelate aminotransferase | L-Glutamate + N-Acetyl-L-2-amino-6-oxopimelate <-> 2-Oxoglutarate + N6-Acetyl-LL-2,6-diaminoheptanedioate | cytosol | 2.6.1.- | k141_190_20 | -
AACT | Acetyl-CoA + 2-Oxoglutarate + H2O + 2 H+ <-> CoA + 2 Hydroxybutane 1 2 4 tricarboxylate C7H7O7 | cytosol | - | k141_226_6 | -
HCITI | 2 Hydroxybutane 1 2 4 tricarboxylate C7H7O7 <-> Homoisocitrate C7H7O7 | cytosol | - | - | -
HICITD | Homoisocitrate C7H7O7 + NAD+ <-> 2 Oxoadipate + CO2 + 3 H+ + NADH | cytosol | - | k141_226_6 | -
DAPDA: N-acetyl-L,L-diaminopimelate deacetylase | H2O + N6-Acetyl-LL-2,6-diaminoheptanedioate <-> LL-2,6-Diaminoheptanedioate + Acetate | cytosol | 3.5.1.47 | - | -

Genes: k141_226_6, k141_190_20, k141_76_75, k141_244_94